49688 (SBRG/Pseudomonas_putida_GEMs): Tryptophan metabolism
Organism: an organism or community that the file does not name
4 reactions and 5 genes.
The model file names no subsystems; reactions are grouped by the subsystem or pathway that their identifiers have in BiGG, VMH, KEGG or MetaCyc, so a group may be only a fragment of its pathway.

- H+ + L-Tryptophan → CO2 + Tryptamine cytosol in the cytosol. L Tryptophan decarboxy lyase (EC 4.1.1.28), encoded by PP_2552.
- H2O + O2 + Tryptamine cytosol → Hydrogen peroxide + Indole 3 acetaldehyde + Ammonium in the cytosol. Tryptamineoxygen oxidoreductase deaminating flavin containing (EC 1.4.3.4), encoded by PP_4983.
- H2O + Indole 3 acetaldehyde + NAD+ → 2 H+ + Indole 3 acetate + NADH in the cytosol. aldehyde dehydrogenase indole 3 acetaldehyde NAD (EC 1.2.1.3), encoded by PP_0545 or PP_2694.
- 5-hydroxytryptophol + NAD+ → 5-Hydroxyindoleacetaldehyde + H+ + NADH in the cytosol. RE1711 (EC 1.1.1.1), encoded by 31800_02936.

Genes: PP_0545, PP_2694, PP_2552, PP_4983, 31800_02936